Pathway: Amino sugar and nucleotide sugar metabolism - Haemophilus influenzae 723
KEGG pathway hix00520
Organism: Haemophilus influenzae 723 (Prokaryotes > Bacteria > other Gammaproteobacteria > Haemophilus)
The steps and any description are KEGG's general ones. This genome's genes are matched to them by orthology.
Class: Metabolism > Glycan biosynthesis and metabolism

## UDP-MurNAc biosynthesis, Fru-6P => UDP-MurNAc (module M00995, complete in this genome)
1) D-Fructose 6-phosphate => D-Glucosamine 6-phosphate. L-Glutamine + D-Fructose 6-phosphate <=> L-Glutamate + D-Glucosamine 6-phosphate (R00768, EC 2.6.1.16). Catalysed by glutamine---fructose-6-phosphate transaminase (isomerizing): glmS (NTHI723_01260).
2) D-Glucosamine 6-phosphate <=> alpha-D-Glucosamine 1-phosphate. alpha-D-Glucosamine 1-phosphate <=> D-Glucosamine 6-phosphate (R02060, EC 5.4.2.10). Catalysed by phosphoglucosamine mutase: glmM (NTHI723_00094).
3) alpha-D-Glucosamine 1-phosphate => N-Acetyl-alpha-D-glucosamine 1-phosphate. Acetyl-CoA + alpha-D-Glucosamine 1-phosphate <=> CoA + N-Acetyl-alpha-D-glucosamine 1-phosphate (R05332, EC 2.3.1.157). Catalysed by bifunctional UDP-N-acetylglucosamine pyrophosphorylase / glucosamine-1-phosphate N-acetyltransferase: glmU (NTHI723_01064).
4) N-Acetyl-alpha-D-glucosamine 1-phosphate => UDP-N-acetyl-alpha-D-glucosamine. UTP + N-Acetyl-alpha-D-glucosamine 1-phosphate <=> Diphosphate + UDP-N-acetyl-alpha-D-glucosamine (R00416, EC 2.7.7.23). Catalysed by bifunctional UDP-N-acetylglucosamine pyrophosphorylase / glucosamine-1-phosphate N-acetyltransferase: glmU.
5) UDP-N-acetyl-alpha-D-glucosamine => UDP-N-acetyl-3-(1-carboxyvinyl)-D-glucosamine. Phosphoenolpyruvate + UDP-N-acetyl-alpha-D-glucosamine <=> UDP-N-acetyl-3-(1-carboxyvinyl)-D-glucosamine + Orthophosphate (R00660, EC 2.5.1.7). Catalysed by UDP-N-acetylglucosamine 1-carboxyvinyltransferase: murA (NTHI723_00558).
6) UDP-N-acetyl-3-(1-carboxyvinyl)-D-glucosamine => UDP-N-acetylmuramate. UDP-N-acetylmuramate + NAD+ <=> UDP-N-acetyl-3-(1-carboxyvinyl)-D-glucosamine + NADH + H+ (R03191, EC 1.3.1.98). Catalysed by UDP-N-acetylmuramate dehydrogenase: murB (NTHI723_01429). Alternatively: UDP-N-acetylmuramate + NADP+ <=> UDP-N-acetyl-3-(1-carboxyvinyl)-D-glucosamine + NADPH + H+ (R03192, EC 1.3.1.98). Catalysed by UDP-N-acetylmuramate dehydrogenase: murB.

## UDP-Gal biosynthesis, Gal => UDP-Gal (module M00554, complete in this genome)
1) alpha-D-Galactose => alpha-D-Galactose 1-phosphate. ATP + alpha-D-Galactose <=> ADP + alpha-D-Galactose 1-phosphate (R01092, EC 2.7.1.6). Catalysed by galactokinase: galK (NTHI723_00789).
2) alpha-D-Galactose 1-phosphate <=> UDP-alpha-D-galactose. UDP-glucose + alpha-D-Galactose 1-phosphate <=> D-Glucose 1-phosphate + UDP-alpha-D-galactose (R00955, EC 2.7.7.12). Catalysed by UDPglucose--hexose-1-phosphate uridylyltransferase: galT (NTHI723_00788).

## Further reactions
D-Glucose 1-phosphate <=> UDP-glucose. UTP + D-Glucose 1-phosphate <=> Diphosphate + UDP-glucose (R00289, EC 2.7.7.9). Catalysed by UTP--glucose-1-phosphate uridylyltransferase: galU (NTHI723_00796).
N-Acetyl-D-glucosamine => N-Acetyl-D-glucosamine 6-phosphate. ATP + N-Acetyl-D-glucosamine <=> ADP + N-Acetyl-D-glucosamine 6-phosphate (R01201, EC 2.7.1.59). Catalysed by N-acetylglucosamine kinase: nagK (NTHI723_01523).
D-Mannose 6-phosphate <=> D-Mannose 1-phosphate (R01818, EC 5.4.2.8). Catalysed by phosphomannomutase: NTHI723_00921.
UDP-glucose <=> UDP-alpha-D-galactose (R00291, EC 5.1.3.2). Catalysed by UDP-glucose 4-epimerase: galE (NTHI723_01335).
D-Glucosamine 6-phosphate => D-Fructose 6-phosphate. D-Glucosamine 6-phosphate + H2O <=> D-Fructose 6-phosphate + Ammonia (R00765, EC 3.5.99.6). Catalysed by glucosamine-6-phosphate deaminase: nagB (NTHI723_01562).
N-Acetyl-D-mannosamine => N-Acetyl-D-mannosamine 6-phosphate. ATP + N-Acetyl-D-mannosamine <=> ADP + N-Acetyl-D-mannosamine 6-phosphate (R02705, EC 2.7.1.60). Catalysed by N-acylmannosamine kinase: nanK (NTHI723_01559).
N-Acetyl-D-mannosamine 6-phosphate <=> N-Acetyl-D-glucosamine 6-phosphate. N-Acetyl-D-glucosamine 6-phosphate <=> N-Acetyl-D-mannosamine 6-phosphate (R02087, EC 5.1.3.9). Catalysed by N-acylglucosamine-6-phosphate 2-epimerase: nanE (NTHI723_01558).
N-Acetyl-D-glucosamine 6-phosphate => D-Glucosamine 6-phosphate. N-Acetyl-D-glucosamine 6-phosphate + H2O <=> D-Glucosamine 6-phosphate + Acetate (R02059, EC 3.5.1.25). Catalysed by N-acetylglucosamine-6-phosphate deacetylase: nagA (NTHI723_01563).
N-Acetyl-D-glucosamine => N-Acetyl-D-glucosamine 6-phosphate. Protein N(pi)-phospho-L-histidine + N-Acetyl-D-glucosamine <=> Protein histidine + N-Acetyl-D-glucosamine 6-phosphate (R05199, EC 2.7.1.193). Catalysed by sugar PTS system EIIA component: crr (NTHI723_01754).
Chitobiose => N-Acetyl-D-glucosamine. Chitobiose + H2O <=> 2 N-Acetyl-D-glucosamine (R00022, EC 3.2.1.52). Catalysed by beta-N-acetylhexosaminidase: nagZ (NTHI723_00653).
N-Acetylmuramate => N-Acetylmuramic acid 6-phosphate. N-Acetylmuramate + Protein N(pi)-phospho-L-histidine <=> N-Acetylmuramic acid 6-phosphate + Protein histidine (R08559, EC 2.7.1.192). Catalysed by sugar PTS system EIIA component: crr.
alpha-D-Glucose 6-phosphate <=> beta-D-Fructose 6-phosphate (R02740, EC 5.3.1.9). Catalysed by glucose-6-phosphate isomerase: pgi (NTHI723_01809).
alpha-D-Glucose 6-phosphate <=> D-Fructose 6-phosphate (R13199, EC 5.3.1.9). Catalysed by glucose-6-phosphate isomerase: pgi.
D-Glucose 1-phosphate <=> ADP-glucose. ATP + D-Glucose 1-phosphate <=> Diphosphate + ADP-glucose (R00948, EC 2.7.7.27). Catalysed by glucose-1-phosphate adenylyltransferase: glgC (NTHI723_00221).
D-Glucose => alpha-D-Glucose 6-phosphate. Protein N(pi)-phospho-L-histidine + D-Glucose <=> Protein histidine + alpha-D-Glucose 6-phosphate (R02738, EC 2.7.1.199). Catalysed by sugar PTS system EIIA component: crr.

## Modules complete in this genome
UDP-Gal biosynthesis, Gal => UDP-Gal (M00554)
UDP-GlcNAc biosynthesis, prokaryotes, Fru-6P => UDP-GlcNAc (M00909)
UDP-MurNAc biosynthesis, Fru-6P => UDP-MurNAc (M00995)
